Pathway: Alanine, aspartate and glutamate metabolism - Helicobacter pylori Shi417
KEGG pathway hhr00250
Organism: Helicobacter pylori Shi417 (Prokaryotes > Bacteria > Campylobacterota > Helicobacter)
The steps and any description are KEGG's general ones. This genome's genes are matched to them by orthology.
Class: Metabolism > Amino acid metabolism

Reactions
  L-Glutamate <=> Ammonia + 2-Oxoglutarate. L-Glutamate + NADP+ + H2O <=> 2-Oxoglutarate + Ammonia + NADPH + H+ (R00248, EC 1.4.1.4). Catalysed by glutamate dehydrogenase (NADP+): HPSH417_05065.
  L-Glutamate => L-Glutamine. ATP + L-Glutamate + Ammonia <=> ADP + Orthophosphate + L-Glutamine (R00253, EC 6.3.1.2). Catalysed by glutamine synthetase: HPSH417_02435.
  L-Glutamine => Ammonia + L-Glutamate. L-Glutamine + H2O <=> L-Glutamate + Ammonia (R00256, EC 6.3.5.5). Catalysed by carbamoyl-phosphate synthase large subunit: carB (HPSH417_04460); carbamoyl-phosphate synthase small subunit: HPSH417_06070.
  L-Glutamine => Carbamoyl phosphate. 2 ATP + L-Glutamine + HCO3- + H2O <=> 2 ADP + Orthophosphate + L-Glutamate + Carbamoyl phosphate (R00575, EC 6.3.5.5). Catalysed by carbamoyl-phosphate synthase large subunit: carB; carbamoyl-phosphate synthase small subunit: HPSH417_06070.
  2-Oxoglutaramate => 2-Oxoglutarate. 2-Oxoglutaramate + H2O <=> 2-Oxoglutarate + Ammonia (R00269, EC 3.5.1.3). Catalysed by omega-amidase: HPSH417_01565.
  L-Glutamine => D-Glucosamine 6-phosphate. L-Glutamine + D-Fructose 6-phosphate <=> L-Glutamate + D-Glucosamine 6-phosphate (R00768, EC 2.6.1.16). Catalysed by glutamine---fructose-6-phosphate transaminase (isomerizing): HPSH417_07455.
  (S)-1-Pyrroline-5-carboxylate <=> L-Glutamate. (S)-1-Pyrroline-5-carboxylate + NAD+ + 2 H2O <=> L-Glutamate + NADH + H+ (R00707, EC 1.2.1.88). Catalysed by RHH-type transcriptional regulator, proline utilization regulon repressor / proline dehydrogenase / delta 1-pyrroline-5-carboxylate dehydrogenase: HPSH417_00245.
  (S)-1-Pyrroline-5-carboxylate <=> L-Glutamate. (S)-1-Pyrroline-5-carboxylate + NADP+ + 2 H2O <=> L-Glutamate + NADPH + H+ (R00708, EC 1.2.1.88). Catalysed by RHH-type transcriptional regulator, proline utilization regulon repressor / proline dehydrogenase / delta 1-pyrroline-5-carboxylate dehydrogenase: HPSH417_00245.
  Pyruvate => L-Alanine. L-Alanine + NAD+ + H2O <=> Pyruvate + Ammonia + NADH + H+ (R00396, EC 1.4.1.1). Catalysed by alanine dehydrogenase: HPSH417_07685.
  2-Oxosuccinamate => Oxaloacetate. 2-Oxosuccinamate + H2O <=> Oxaloacetate + Ammonia (R00348, EC 3.5.1.3). Catalysed by omega-amidase: HPSH417_01565.
  L-Aspartate <=> Oxaloacetate. L-Aspartate + 2-Oxoglutarate <=> Oxaloacetate + L-Glutamate (R00355, EC 2.6.1.1). Catalysed by aspartate aminotransferase: HPSH417_03240.
  L-Asparagine => L-Aspartate. L-Asparagine + H2O <=> L-Aspartate + Ammonia (R00485, EC 3.5.1.1). Catalysed by L-asparaginase: HPSH417_03470.
  L-Aspartate => Fumarate. L-Aspartate <=> Fumarate + Ammonia (R00490, EC 4.3.1.1). Catalysed by aspartate ammonia-lyase: aspA (HPSH417_03140).
  L-Aspartate => N6-(1,2-Dicarboxyethyl)-AMP. GTP + IMP + L-Aspartate <=> GDP + Orthophosphate + N6-(1,2-Dicarboxyethyl)-AMP (R01135, EC 6.3.4.4). Catalysed by adenylosuccinate synthase: HPSH417_01285.
  N6-(1,2-Dicarboxyethyl)-AMP => Fumarate. N6-(1,2-Dicarboxyethyl)-AMP <=> Fumarate + AMP (R01083, EC 4.3.2.2). Catalysed by adenylosuccinate lyase: HPSH417_05255.
  L-Aspartate => N-Carbamoyl-L-aspartate. Carbamoyl phosphate + L-Aspartate <=> Orthophosphate + N-Carbamoyl-L-aspartate (R01397, EC 2.1.3.2). Catalysed by aspartate carbamoyltransferase catalytic subunit: pyrB (HPSH417_01820).
